One subsystem of YL27 (AGStecher/OMM12-Resource), a genome-scale metabolic model of an organism or community that the file does not name: 6 reactions and 6 genes.

reaction | equation | compartment | EC | gene rule | PMID
(R)-3-Hydroxytetradecanoly-[acyl-carrier-protein]:UDP-N-acetyl-glucosamine 3-O-(3-hydroxytetradecanoyl)transferase | UDP-N-acetylglucosamine + HMA => UDP-3-O-(beta-hydroxymyristoyl)-N-acetylglucosamine + ACP | cytosol | 2.3.1.129 | QQR08902_1 | -
UDP-3-O-[(3R)-3-hydroxymyristoyl]-N-acetylglucosamine amidohydrolase | H2O + UDP-3-O-(beta-hydroxymyristoyl)-N-acetylglucosamine <=> Acetate + UDP-3-O-(beta-hydroxymyristoyl)-D-glucosamine | cytosol | 3.5.1.108 | QQR08901_1 | -
(3R)-3-hydroxymyristoyl-[acyl-carrier protein]:UDP-3-O-[(3R)-3-hydroxymyristoyl]-alpha-D-glucosamine N-acetyltransferase | UDP-3-O-(beta-hydroxymyristoyl)-D-glucosamine + HMA => H+ + UDP-2,3-bis(3-hydroxytetradecanoyl)glucosamine + ACP | cytosol | 2.3.1.191 | QQR10470_1 | -
UDP-2,3-bis[(3R)-3-hydroxymyristoyl]-alpha-D-glucosamine 2,3-bis[(3R)-3-hydroxymyristoyl]-beta-D-glucosaminyl 1-phosphate phosphohydrolase | H2O + UDP-2,3-bis(3-hydroxytetradecanoyl)glucosamine => 2 H+ + UMP + Lipid X | cytosol | 3.6.1.54 | QQR08671_1 | -
UDP-2,3-bis(3-hydroxytetradecanoyl)glucosamine:2,3-bis-(3-hydroxytetradecanoyl)-alpha-D-glucosaminyl-1-phosphate 2,3-bis(3-hydroxytetradecanoyl)-glucosaminyltransferase | UDP-2,3-bis(3-hydroxytetradecanoyl)glucosamine + Lipid X <=> UDP + Lipid A disaccharide | cytosol | 2.4.1.182 | QQR08529_1 | -
ATP:2,3,2',3'-tetrakis(3-hydroxytetradecanoyl)-D-glucosaminyl-beta-D-1,6-glucosaminyl-alpha-phosphate 4-O'-phosphotransferase | ATP + Lipid A disaccharide => H+ + ADP + Lipid IV(A) | cytosol | 2.7.1.130 | QQR08750_1 | -

Subsystem: lipid IVA biosynthesis (generic)